# Glutathione metabolism - Brucella pinnipedialis 6/566
KEGG pathway bpv00480
Organism: Brucella pinnipedialis 6/566 (Prokaryotes > Bacteria > Alphaproteobacteria > Brucella)
The steps and any description are KEGG's general ones. This genome's genes are matched to them by orthology.
Class: Metabolism > Metabolism of other amino acids

Glutathione biosynthesis, glutamate => glutathione (module M00118, complete in this genome):
(1) L-Glutamate => gamma-L-Glutamyl-L-cysteine. ATP + L-Glutamate + L-Cysteine <=> ADP + Orthophosphate + gamma-L-Glutamyl-L-cysteine (R00894, EC 6.3.2.2). Catalysed by glutamate---cysteine ligase: DK65_2881.
(2) gamma-L-Glutamyl-L-cysteine => Glutathione. ATP + gamma-L-Glutamyl-L-cysteine + Glycine <=> ADP + Orthophosphate + Glutathione (R00497, EC 6.3.2.3). Catalysed by glutathione synthase: gshB (DK65_1408).

Further reactions:
- 5-Oxoproline => L-Glutamate. ATP + 5-Oxoproline + 2 H2O <=> ADP + Orthophosphate + L-Glutamate (R00251, EC 3.5.2.9). Catalysed by 5-oxoprolinase (ATP-hydrolysing): DK65_2955.
- NADPH + Glutathione disulfide => NADP+ + Glutathione. 2 Glutathione + NADP+ <=> Glutathione disulfide + NADPH + H+ (R00115, EC 1.8.1.7). Catalysed by glutathione reductase (NADPH): gor (DK65_365).
- Cys-Gly => Glycine + L-Cysteine. Cys-Gly + H2O <=> L-Cysteine + Glycine (R00899, EC 3.4.11.1, 3.4.11.2). Catalysed by leucyl aminopeptidase: DK65_1361, DK65_675; aminopeptidase N: pepN (DK65_739).
- RX + Glutathione => R-S-Glutathione. RX + Glutathione <=> Halide + R-S-Glutathione (R03522, EC 2.5.1.18). Catalysed by glutathione S-transferase: DK65_1988, DK65_2613, gst (DK65_2651), DK65_660.
- R-S-Cysteinylglycine => S-Substituted L-cysteine + Glycine. R-S-Cysteinylglycine + H2O <=> S-Substituted L-cysteine + Glycine (R04951, EC 3.4.11.1, 3.4.11.2). Catalysed by leucyl aminopeptidase: DK65_1361, DK65_675; aminopeptidase N: pepN.
- Glutathione <=> Cys-Gly + 5-Oxoproline (R11861, EC 4.3.2.7). Catalysed by glutathione-specific gamma-glutamylcyclotransferase: DK65_1541.
- Glutathione => Glutathione disulfide. 2 Glutathione + ROOH <=> Glutathione disulfide + H2O + ROH (R12578, EC 1.11.1.27). Catalysed by glutaredoxin/glutathione-dependent peroxiredoxin: DK65_882.
- NADP+ => NADPH. Isocitrate + NADP+ <=> 2-Oxoglutarate + CO2 + NADPH + H+ (R00267, EC 1.1.1.42). Catalysed by isocitrate dehydrogenase: DK65_179.
- NADP+ => NADPH. 6-Phospho-D-gluconate + NADP+ <=> D-Ribulose 5-phosphate + CO2 + NADPH + H+ (R01528, EC 1.1.1.44). Catalysed by 6-phosphogluconate dehydrogenase: gnd (DK65_2354).
- NADP+ => NADPH. beta-D-Glucose 6-phosphate + NADP+ <=> D-Glucono-1,5-lactone 6-phosphate + NADPH + H+ (R02736, EC 1.1.1.363, 1.1.1.49). Catalysed by glucose-6-phosphate 1-dehydrogenase: zwf (DK65_2864).
- L-Ornithine => Putrescine. L-Ornithine <=> Putrescine + CO2 (R00670, EC 4.1.1.17). Catalysed by ornithine decarboxylase: DK65_2363.

Modules complete in this genome:
- Glutathione biosynthesis, glutamate => glutathione (M00118)
